Nucleotide interconversion in Escherichia coli 2726950
Subsystem of AGORA2 Escherichia coli 2726950, a genome-scale metabolic model of Escherichia coli 2726950, version 2.01. It holds 86 reactions and 73 genes.

1. 2,3-Cyclic UMP 3-nucleotidohydrolase (23PDE2), EC 3.1.4.16
   2,3-cyclic UMP(1-) + Water → 3-UMP(2-) + proton  (cytosol)
   Genes: EC2726950_RS24590 or WP_001737676.1

2. 2,3-Cyclic CMP 3-nucleotidohydrolase (23PDE4), EC 3.1.4.16
   2,3-Cyclic CMP + Water → 3-cmp + proton  (cytosol)
   Genes: WP_001737676.1 or EC2726950_RS24590

3. 2,3-Cyclic AMP 3-nucleotidohydrolase (23PDE7), EC 3.1.4.16
   2,3-Cyclic AMP + Water → 3-AMP(2-) + proton  (cytosol)
   Genes: EC2726950_RS24590 or WP_001737676.1

4. 2,3-Cyclic GMP 3-nucleotidohydrolase (23PDE9), EC 3.1.4.16
   2,3-Cyclic GMP + Water → 3-GMP + proton  (cytosol)
   Genes: WP_001737676.1 or EC2726950_RS24590

5. Adenylate Kinase (ADK1), EC 2.7.4.3
   AMP + ATP ⇌ 2 ADP  (cytosol)
   Genes: 1116123.3.780_17.peg

6. adenylate kinase (Inorganic triphosphate) (ADK2), EC 2.7.4.3
   AMP + triphosphate(5-) ⇌ ADP + Diphosphate  (cytosol)
   Genes: EC2726950_RS04110 or WP_001220233.1

7. Adentylate Kinase (GTP) (ADK3), EC 2.7.4.10, 2.7.4.4
   AMP + GTP ⇌ ADP + GDP  (cytosol)
   Genes: 1116123.3.780_17.peg

8. Adenylate Cyclase (ADNCYC), EC 4.6.1.1
   ATP → 3,5-cyclic AMP(1-) + Diphosphate  (cytosol)
   Genes: (WP_001737615.1 or EC2726950_RS22415 or EC2726950_RS18505) or (EC2726950_RS18505 or EC2726950_RS22415 or WP_001737615.1)

9. 3, 5-Cyclic-Nucleotide Phosphodiesterase (PDE1), EC 3.1.4.17, 3.1.4.53
   3,5-cyclic AMP(1-) + Water → AMP + proton  (cytosol)
   Genes: EC2726950_RS18380

10. ADPribose Diphosphatase (ADPRDP), EC 3.6.1.13
   ADPribose + Water → AMP + 2 proton + alpha-D-Ribose 5-phosphate  (cytosol)
   Genes: EC2726950_RS18390 or WP_000917117.1

11. AMP nucleosidase (AMPN), EC 3.2.2.4
   AMP + Water → Adenine + alpha-D-Ribose 5-phosphate  (cytosol)
   Genes: EC2726950_RS12675 or WP_001737297.1

12. adenine deaminase (ADD), EC 3.5.4.2
   Adenine + Water + proton → Hypoxanthine + Ammonium  (cytosol)
   Genes: WP_001065718.1 or EC2726950_RS21730

13. hypoxanthine dehydrogenase (HXAND), EC 1.17.1.4
   Water + Hypoxanthine + Nicotinamide adenine dinucleotide → proton + Nicotinamide adenine dinucleotide - reduced + Xanthine  (cytosol)
   Genes: EC2726950_RS03120

14. Purine-Nucleoside Phosphorylase (Xanthosine) (PUNP7), EC 2.4.2.-, 2.4.2.1
   hydrogenphosphate + xanthosine ⇌ alpha-D-Ribose 1-phosphate + Xanthine  (cytosol)
   Genes: EC2726950_RS25675 or EC2726950_RS14795 or (WP_000084573.1 or WP_000224879.1)

15. Purine-Nucleoside Phosphorylase (Adenosine) (PUNP1), EC 2.4.2.1
   Adenosine + hydrogenphosphate ⇌ Adenine + alpha-D-Ribose 1-phosphate  (cytosol)
   Genes: EC2726950_RS25675 or EC2726950_RS14795 or (WP_000084573.1 or WP_000224879.1)

16. Ap4A hydrolase (AP4AH), EC 3.6.1.41
   P(1),P(4)-bis(5-adenosyl) tetraphosphate(4-) + Water → 2 ADP + 2 proton  (cytosol)
   Genes: EC2726950_RS01710

17. 3, 5-Bisphosphate Nucleotidase (BPNT), EC 3.1.3.7, 3.1.3.97
   Water + adenosine 3,5-bismonophosphate(4-) → AMP + hydrogenphosphate  (cytosol)
   Genes: EC2726950_RS24595 or WP_001241872.1

18. 3,5-Cyclic-nucleotide 5-nucleotidohydrolase (CNNH)
   3,5-Cyclic nucleotide + Water ⇌ Nucleoside 5-phosphate  (cytosol)
   Genes: EC2726950_RS18380

19. ATPcytidine 5-Phosphotransferase (CYTDK1), EC 2.7.1.213, 2.7.1.48
   ATP + Cytidine → ADP + CMP + proton  (cytosol)
   Genes: EC2726950_RS13105 or WP_001737317.1 or (EC2726950_RS16855 or WP_001737456.1)

20. cytidine kinase (GTP) (CYTDK2), EC 2.7.1.213, 2.7.1.48
   Cytidine + GTP → CMP + GDP + proton  (cytosol)
   Genes: EC2726950_RS13105 or WP_001737317.1 or (EC2726950_RS16855 or WP_001737456.1)

21. Cytidylate Kinase (CMP) (CYTK1), EC 2.7.4.14, 2.7.4.25
   ATP + CMP ⇌ ADP + CDP  (cytosol)
   Genes: WP_000125016.1 or EC2726950_RS06375

22. adenylate kinase (CTP) (ADK5)
   AMP + CTP ⇌ ADP + CDP  (cytosol)
   Genes: 1116123.3.780_17.peg

23. Nucleoside-Diphosphate Kinase (ATP:CDP) (NDPK3), EC 2.7.4.6
   ATP + CDP ⇌ ADP + CTP  (cytosol)
   Genes: EC2726950_RS15330 or WP_000963837.1

24. dCTP deaminase (DCTPD2), EC 3.5.4.13
   CTP + Water + proton → Ammonium + UTP  (cytosol)
   Genes: WP_001234768.1 or EC2726950_RS13100

25. CTP Synthase (NH3) (CTPS1), EC 6.3.4.2
   ATP + Ammonium + UTP → ADP + CTP + 2 proton + hydrogenphosphate  (cytosol)
   Genes: EC2726950_RS16735 or (WP_000207680.1 or EC2726950_RS19115)

26. ribonucleoside-triphosphate reductase (CTP) (RNTR3), EC 1.17.4.2
   CTP + Reduced thioredoxin → dCTP + Water + Oxidized thioredoxin  (cytosol)
   Genes: EC2726950_RS24695

27. adenylate kinase (dCTP) (ADK8)
   AMP + dCTP ⇌ ADP + dCDP  (cytosol)
   Genes: 1116123.3.780_17.peg

28. Cytidylate Kinase (dCMP) (CYTK2), EC 2.7.4.13, 2.7.4.14, 2.7.4.25
   ATP + dCMP ⇌ ADP + dCDP  (cytosol)
   Genes: WP_000125016.1 or EC2726950_RS06375

29. Nucleoside-Diphosphate Kinase (ATP:dCDP) (NDPK7), EC 2.7.4.6
   ATP + dCDP ⇌ ADP + dCTP  (cytosol)
   Genes: EC2726950_RS15330 or WP_000963837.1

30. dCTP deaminase (DCTPD), EC 3.5.4.13
   dCTP + Water + proton → dUTP + Ammonium  (cytosol)
   Genes: WP_001234768.1 or EC2726950_RS13100

31. adenylate kinase (dUTP) (ADK11)
   AMP + dUTP ⇌ ADP + dUDP  (cytosol)
   Genes: 1116123.3.780_17.peg

32. Nucleoside-Diphosphate Kinase (ATP:dUDP) (NDPK6), EC 2.7.4.6
   ATP + dUDP ⇌ ADP + dUTP  (cytosol)
   Genes: EC2726950_RS15330 or WP_000963837.1

33. ATP:dUMP Phosphotransferase (URIDK3), EC 3.2.1.18
   ATP + dUMP ⇌ ADP + dUDP  (cytosol)
   Genes: EC2726950_RS23855 or WP_001295237.1 or EC2726950_RS21570

34. UTPcytidine 5-phosphotransferase (CYTDK4), EC 2.7.1.48
   Cytidine + UTP → CMP + proton + UDP  (cytosol)
   Genes: EC2726950_RS13105 or WP_001737317.1 or (EC2726950_RS16855 or WP_001737456.1)

35. Nucleoside-Diphosphate Kinase (ATP:UDP) (NDPK2), EC 2.7.4.6
   ATP + UDP ⇌ ADP + UTP  (cytosol)
   Genes: 1116123.3.2988_16.peg

36. ribonucleoside-triphosphate reductase (UTP) (RNTR4), EC 1.17.4.2
   Reduced thioredoxin + UTP → dUTP + Water + Oxidized thioredoxin  (cytosol)
   Genes: EC2726950_RS24695

37. Uridine triphosphate:AMP phosphotransferase (UTPATPT), EC 2.7.4.10
   AMP + UTP ⇌ ADP + UDP  (cytosol)
   Genes: 1116123.3.780_17.peg

38. Ribonucleoside-Diphosphate Reductase (CDP) (RNDR3), EC 1.17.4.1
   CDP + Reduced thioredoxin → dCDP + Water + Oxidized thioredoxin  (cytosol)
   Genes: (EC2726950_RS13980 or EC2726950_RS13840) or (EC2726950_RS16230 and EC2726950_RS16235 and EC2726950_RS16225) or EC2726950_RS13975

39. Deoxyguanylate Kinase (dGMP:ATP) (DGK1), EC 2.7.4.12, 2.7.4.13, 2.7.4.8
   ATP + dGMP ⇌ ADP + dGDP  (cytosol)
   Genes: (WP_001295237.1 or EC2726950_RS23855 or EC2726950_RS21570) or (WP_001295237.1 or EC2726950_RS23855 or EC2726950_RS21570)

40. adenylate kinase (dGTP) (ADK9)
   AMP + dGTP ⇌ ADP + dGDP  (cytosol)
   Genes: 1116123.3.780_17.peg

41. Nucleoside-Diphosphate Kinase (ATP:dGDP) (NDPK5), EC 2.7.4.6
   ATP + dGDP ⇌ ADP + dGTP  (cytosol)
   Genes: EC2726950_RS15330 or WP_000963837.1

42. Deoxyuridine Kinase (ATP:Deoxyuridine) (DURIK1), EC 2.7.1.145, 2.7.1.21
   ATP + Deoxyuridine → ADP + dUMP + proton  (cytosol)
   Genes: (WP_000068077.1 or EC2726950_RS08245) or WP_001173676.1

43. Thymidylate Synthase (TMDS), EC 2.1.1.45
   dUMP + 5,10-Methylenetetrahydrofolate → 7,8-Dihydrofolate + dTMP  (cytosol)
   Genes: 1116123.3.3311_20.peg

44. DTMP Kinase (DTMPK), EC 2.7.4.12, 2.7.4.13, 2.7.4.9
   ATP + dTMP → ADP + dTDP  (cytosol)
   Genes: WP_001257000.1 or EC2726950_RS07365

45. adenylate kinase (dTTP) (ADK10)
   AMP + dTTP ⇌ ADP + dTDP  (cytosol)
   Genes: 1116123.3.780_17.peg

46. Nucleoside-Diphosphate Kinase (ATP:dTDP) (NDPK4), EC 2.7.4.6
   ATP + dTDP ⇌ ADP + dTTP  (cytosol)
   Genes: EC2726950_RS15330 or WP_000963837.1

47. Deoxyuridine Phosphorylase (DURIPP), EC 2.4.2.1, 2.4.2.2, 2.4.2.3, 2.4.2.4
   Deoxyuridine + hydrogenphosphate ⇌ 2-Deoxy-D-ribose 1-phosphate + uracil  (cytosol)
   Genes: EC2726950_RS25675 or (WP_000224879.1 or WP_000084573.1)

48. guanosine-5-triphosphate,3-diphosphate diphosphatase (GTPDPDP), EC 3.6.1.40
   Guanosine 3-diphosphate 5-triphosphate + Water → proton + hydrogenphosphate + Guanosine 3,5-bis(diphosphate)  (cytosol)
   Genes: EC2726950_RS22270 or WP_001295254.1

49. guanosine-3,5-bis(diphosphate) 3-diphosphatase (PPGPPDP), EC 3.1.7.2
   Water + Guanosine 3,5-bis(diphosphate) → GDP + Diphosphate  (cytosol)
   Genes: EC2726950_RS21580 or EC2726950_RS16755

50. Inosine hydrolase (INSH), EC 3.2.2.8
   Water + Inosine → Hypoxanthine + D-ribose  (cytosol)
   Genes: EC2726950_RS01595 or EC2726950_RS13595

51. Nucleoside-Diphosphate Kinase (ATP:GDP) (NDPK1), EC 2.7.4.6
   ATP + GDP ⇌ ADP + GTP  (cytosol)
   Genes: EC2726950_RS15330 or WP_000963837.1

52. Nucleoside-Diphosphate Kinase (ATP:DIDP) (NDPK10), EC 2.7.4.6
   ATP + dIDP ⇌ ADP + dITP(4-)  (cytosol)
   Genes: WP_000963837.1

53. ATP:nucleoside-phosphate phosphotransferase (NPPH)
   ATP + Nucleoside phosphate ⇌ ADP + Nucleoside diphosphate  (cytosol)
   Genes: EC2726950_RS21570 or WP_001295237.1 or EC2726950_RS23855

54. 5-Nucleotidase (dAMP) (NTD6), EC 3.1.3.5, 3.1.3.89
   dAMP(2-) + Water → 2-deoxyadenosine + hydrogenphosphate  (cytosol)
   Genes: EC2726950_RS04140

55. Deoxyadenosine Deaminase (DADA), EC 3.5.4.4
   2-deoxyadenosine + Water + proton → Deoxyinosine + Ammonium  (cytosol)
   Genes: EC2726950_RS10220 or WP_000567490.1

56. 5-Nucleotidase (AMP) (NTD7), EC 3.1.3.5
   AMP + Water → Adenosine + hydrogenphosphate  (cytosol)
   Genes: EC2726950_RS04140

57. Adenosine Kinase (ADNK1), EC 2.7.1.20, 2.7.1.74
   Adenosine + ATP → ADP + AMP + proton  (cytosol)
   Genes: EC2726950_RS01975 or WP_001269520.1

58. 5-Nucleotidase (dGMP) (NTD8), EC 3.1.3.5, 3.1.3.89
   dGMP + Water → Deoxyguanosine + hydrogenphosphate  (cytosol)
   Genes: EC2726950_RS04140

59. 3, 5-Cyclic-Nucleotide Phosphodiesterase (PDE4), EC 3.1.4.17, 3.1.4.35
   3,5-cyclic GMP(1-) + Water → GMP + proton  (cytosol)
   Genes: EC2726950_RS18380

60. Guanylate Kinase (GMP:ATP) (GK1), EC 2.7.4.8
   ATP + GMP ⇌ ADP + GDP  (cytosol)
   Genes: (EC2726950_RS21570 or WP_001295237.1 or EC2726950_RS23855) or (WP_001295237.1 or EC2726950_RS23855 or EC2726950_RS21570)

61. guanylate kinase (GMPdATP) (GK2), EC 2.7.4.8
   dATP + GMP ⇌ dADP + GDP  (cytosol)
   Genes: EC2726950_RS23855 or WP_001295237.1 or EC2726950_RS21570

62. adenylate kinase (dATP) (ADK7)
   AMP + dATP ⇌ ADP + dADP  (cytosol)
   Genes: 1116123.3.780_17.peg

63. Nucleoside-Diphosphate Kinase (ATP:dADP) (NDPK8), EC 2.7.4.6
   ATP + dADP ⇌ ADP + dATP  (cytosol)
   Genes: EC2726950_RS15330 or WP_000963837.1

64. ATP:AMP Phosphotransferase Ec:2.7.4.11 (r0345)
   ATP + dAMP(2-) ⇌ ADP + dADP  (cytosol)
   Genes: EC2726950_RS04110 or WP_001220233.1

65. GMP Reductase (GMPR), EC 1.7.1.7
   GMP + 2 proton + Nicotinamide adenine dinucleotide phosphate - reduced → IMP + Nicotinamide adenine dinucleotide phosphate + Ammonium  (cytosol)
   Genes: 1116123.3.353.peg

66. Adenylosuccinate Synthase (ADSS), EC 6.3.4.4
   L-aspartate + GTP + IMP → N6-(1,2-Dicarboxyethyl)-AMP + GDP + 2 proton + hydrogenphosphate  (cytosol)
   Genes: 1116123.3.4789.peg

67. IMP Dehydrogenase (IMPD), EC 1.1.1.205
   Water + IMP + Nicotinamide adenine dinucleotide → proton + Nicotinamide adenine dinucleotide - reduced + Xanthosine 5-phosphate  (cytosol)
   Genes: 1116123.3.2976_19.peg

68. GMP Synthase (GMPS2), EC 6.3.5.2
   ATP + L-glutamine + Water + Xanthosine 5-phosphate → AMP + L-glutamate + GMP + 2 proton + Diphosphate  (cytosol)
   Genes: 1116123.3.2977_17.peg

69. 5-Nucleotidase (GMP) (NTD9), EC 3.1.3.5
   GMP + Water → Guanosine + hydrogenphosphate  (cytosol)
   Genes: EC2726950_RS04140

70. Guanosine ribohydrolase (GNNUC), EC 3.2.2.1
   Guanosine + Water → Guanine + D-ribose  (cytosol)
   Genes: EC2726950_RS01595 or EC2726950_RS13595

71. guanosine kinase (GSNK), EC 2.7.1.73
   ATP + Guanosine → ADP + GMP + proton  (cytosol)
   Genes: EC2726950_RS04125

72. Guanosine Aminohydrolase (r1384), EC 3.5.4.15
   Guanosine + Water + proton ⇌ Ammonium + xanthosine  (cytosol)
   Genes: EC2726950_RS12895

73. Xanthosine hydrolase (XTSNH), EC 3.2.2.8
   Water + xanthosine → D-ribose + Xanthine  (cytosol)
   Genes: EC2726950_RS13595 or EC2726950_RS01595

74. 5-Nucleotidase (XMP) (NTD10), EC 3.1.3.5
   Water + Xanthosine 5-phosphate → hydrogenphosphate + xanthosine  (cytosol)
   Genes: EC2726950_RS04140

75. Ribonucleoside-Diphosphate Reductase (ADP) (RNDR1), EC 1.17.4.1
   ADP + Reduced thioredoxin → dADP + Water + Oxidized thioredoxin  (cytosol)
   Genes: (EC2726950_RS13840 or EC2726950_RS13980) or (EC2726950_RS16230 and EC2726950_RS16225 and EC2726950_RS16235) or EC2726950_RS13975

76. Ribonucleoside-Diphosphate Reductase (GDP) (RNDR2), EC 1.17.4.1
   GDP + Reduced thioredoxin → dGDP + Water + Oxidized thioredoxin  (cytosol)
   Genes: (EC2726950_RS13840 or EC2726950_RS13980) or (EC2726950_RS16230 and EC2726950_RS16225 and EC2726950_RS16235) or EC2726950_RS13975

77. Ribonucleoside-Diphosphate Reductase (UDP) (RNDR4), EC 1.17.4.1
   Reduced thioredoxin + UDP → dUDP + Water + Oxidized thioredoxin  (cytosol)
   Genes: (EC2726950_RS13840 or EC2726950_RS13980) or (EC2726950_RS16230 and EC2726950_RS16235 and EC2726950_RS16225) or EC2726950_RS13975

78. ribonucleoside-triphosphate reductase (ATP) (RNTR1), EC 1.17.4.2
   ATP + Reduced thioredoxin → dATP + Water + Oxidized thioredoxin  (cytosol)
   Genes: EC2726950_RS24695

79. ribonucleoside-triphosphate reductase (GTP) (RNTR2), EC 1.17.4.2
   GTP + Reduced thioredoxin → dGTP + Water + Oxidized thioredoxin  (cytosol)
   Genes: EC2726950_RS24695

80. Sulfate Adenylyltransferase (SADT), EC 2.7.7.4
   ATP + proton + sulfate → 5-adenylyl sulfate(2-) + Diphosphate  (cytosol)
   Genes: 1116123.3.3239_9.peg or 1116123.3.3240_10.peg

81. Adenylyl-Sulfate Kinase (ADSK), EC 2.7.1.25
   5-adenylyl sulfate(2-) + ATP → ADP + proton + Phosphoadenosine phosphosulfate  (cytosol)
   Genes: 1116123.3.3238.peg

82. 3, 5-Bisphosphate Nucleotidase (Paps) (BPNT2), EC 3.1.3.7
   Water + Phosphoadenosine phosphosulfate → 5-adenylyl sulfate(2-) + hydrogenphosphate  (cytosol)
   Genes: WP_001241872.1

83. Thymidine Kinase (ATP:Thymidine) (TMDK1), EC 2.7.1.145, 2.7.1.21
   ATP + Thymidine → ADP + dTMP + proton  (cytosol)
   Genes: (EC2726950_RS08245 or WP_000068077.1) or WP_001173676.1

84. UMP Kinase (UMPK), EC 2.7.4.14, 2.7.4.22, 2.7.4.4
   ATP + UMP ⇌ ADP + UDP  (cytosol)
   Genes: (EC2726950_RS04110 or WP_001220233.1) or (EC2726950_RS21570 or EC2726950_RS23855 or WP_001295237.1)

85. ITPcytidine 5-phosphotransferase (CYTDK3), EC 2.7.4.14
   Cytidine + ITP(3-) → CMP + proton + IDP(3-)  (cytosol)
   Genes: (EC2726950_RS06375 or WP_000125016.1) or (EC2726950_RS16855 or WP_001737456.1)

86. Nucleoside-Diphosphate Kinase (ATP:IDP) (NDPK9), EC 2.7.4.6
   ATP + IDP(3-) ⇌ ADP + ITP(3-)  (cytosol)
   Genes: EC2726950_RS15330 or WP_000963837.1

Genes: EC2726950_RS24590, WP_001737676.1, WP_001065718.1, EC2726950_RS21730, 1116123.3.780_17.peg, EC2726950_RS04110, WP_001220233.1, WP_001737615.1, EC2726950_RS22415, EC2726950_RS18505, EC2726950_RS01975, WP_001269520.1, EC2726950_RS18390, WP_000917117.1, 1116123.3.3238.peg, 1116123.3.4789.peg, EC2726950_RS12675, WP_001737297.1, EC2726950_RS01710, EC2726950_RS24595, WP_001241872.1, EC2726950_RS18380, EC2726950_RS16735, WP_000207680.1, EC2726950_RS19115, EC2726950_RS13105, WP_001737317.1, EC2726950_RS16855, WP_001737456.1, EC2726950_RS06375, WP_000125016.1, EC2726950_RS10220, WP_000567490.1, WP_001234768.1, EC2726950_RS13100, WP_001295237.1, EC2726950_RS23855, EC2726950_RS21570, WP_001257000.1, EC2726950_RS07365, WP_000068077.1, EC2726950_RS08245, WP_001173676.1, EC2726950_RS25675, WP_000224879.1, WP_000084573.1, 1116123.3.353.peg, 1116123.3.2977_17.peg, EC2726950_RS01595, EC2726950_RS13595, EC2726950_RS04125, EC2726950_RS22270, WP_001295254.1, EC2726950_RS03120, 1116123.3.2976_19.peg, EC2726950_RS15330, WP_000963837.1, 1116123.3.2988_16.peg, EC2726950_RS04140, EC2726950_RS21580, EC2726950_RS16755, EC2726950_RS14795, EC2726950_RS13840, EC2726950_RS13980, EC2726950_RS16230, EC2726950_RS16225, EC2726950_RS16235, EC2726950_RS13975, EC2726950_RS24695, 1116123.3.3239_9.peg, 1116123.3.3240_10.peg, 1116123.3.3311_20.peg, EC2726950_RS12895